L-ornithine biosynthesis I in an organism or community that the file does not name
Subsystem of CC (cumbof/muODE), a genome-scale metabolic model of an organism or community that the file does not name. It holds 4 reactions and 6 genes.

1. N2-Acetyl-L-ornithine:2-oxoglutarate aminotransferase (rxn01637_c0), EC 2.6.1.11
   2-Oxoglutarate + N-Acetylornithine ⇌ L-Glutamate + 2-Acetamido-5-oxopentanoate  (cytosol)
   Genes: CP102277_1_1214 or CP102277_1_2076

2. Acetyl-CoA:L-glutamate N-acetyltransferase (rxn00192_c0), EC 2.3.1.1
   L-Glutamate + Acetyl-CoA → H+ + CoA + N-Acetyl-L-glutamate  (cytosol)
   Genes: CP102277_1_1303 or CP102277_1_2078

3. ATP:N-acetyl-L-glutamate 5-phosphotransferase (rxn01917_c0), EC 2.7.2.8
   ATP + N-Acetyl-L-glutamate ⇌ ADP + n-acetylglutamyl-phosphate  (cytosol)
   Genes: CP102277_1_2077

4. N-acetyl-L-glutamate-5-semialdehyde:NADP+ 5-oxidoreductase (phosphrylating) (rxn02465_c0), EC 1.2.1.38
   Phosphate + NADP + 2-Acetamido-5-oxopentanoate ⇌ H+ + NADPH + n-acetylglutamyl-phosphate  (cytosol)
   Genes: CP102277_1_2080

Genes: CP102277_1_1303, CP102277_1_2078, CP102277_1_1214, CP102277_1_2076, CP102277_1_2077, CP102277_1_2080